Arginine and proline metabolism in an organism or community that the file does not name
Subsystem of ModelinRefCondition_2ahhmp_c (bgoli/cbmpy-dev), a genome-scale metabolic model of an organism or community that the file does not name. It holds 34 reactions.
The model file names no subsystems; reactions are grouped by the subsystem or pathway that their identifiers have in BiGG, VMH, KEGG or MetaCyc, so a group may be only a fragment of its pathway.

1. L-hydroxyproline reductase (NADP) (HPROb), EC 1.5.1.12, 1.5.1.2
   2 H+ + NADPH + L-1-Pyrroline-3-hydroxy-5-carboxylate ⇌ NADP+ + trans-4-Hydroxy-L-proline  (cytosol)

2. L-hydroxyproline reductase (NAD) (HPROa), EC 1.5.1.12, 1.5.1.2
   2 H+ + NADH + L-1-Pyrroline-3-hydroxy-5-carboxylate ⇌ NAD+ + trans-4-Hydroxy-L-proline  (cytosol)

3. L-Proline,2-oxoglutarate:oxygen oxidoreductase (4-hydroxylating) (ER) (PROAKGOX1r), EC 1.14.11, 1.14.11.2
   O2 + L-Proline + 2-Oxoglutarate ⇌ Succinate + CO2 + trans-4-Hydroxy-L-proline  (cytosol)

4. Carbamate kinase (CBMK)
   ATP + CO2 + Ammonium → ADP + 2 H+ + Carbamoyl phosphate  (cytosol)

5. ornithine carbamoyltransferase (OCBT), EC 2.1.3.3
   Carbamoyl phosphate + Ornithine ⇌ H+ + Phosphate + L-Citrulline  (cytosol)

6. argininosuccinate synthase (ARGSS), EC 6.3.4.5
   ATP + L-Aspartate + L-Citrulline → H+ + Diphosphate + AMP + N(omega)-(L-Arginino)succinate  (cytosol)

7. argininosuccinate lyase (ARGSL), EC 4.3.2.1
   N(omega)-(L-Arginino)succinate ⇌ Fumarate + L-Arginine  (cytosol)

8. arginine decarboxylase (ARGDC), EC 4.1.1.19
   H+ + L-Arginine → CO2 + Agmatine  (cytosol)

9. agmatinase (AGMT), EC 3.5.3.11
   H2O + Agmatine → Putrescine + Urea  (cytosol)

10. spermidine synthase (SPMS), EC 2.5.1.16
   Putrescine + S-Adenosylmethioninamine → H+ + 5-Methylthioadenosine + Spermidine  (cytosol)

11. 5'-methylthioadenosine phosphorylase (MTAP), EC 2.4.2.28
   Phosphate + 5-Methylthioadenosine → Adenine + 5-Methylthio-5-deoxy-D-ribose 1-phosphate  (cytosol)

12. 5-methylthioribose-1-phosphate isomerase (MTRI), EC 5.3.1.23
   5-Methylthio-5-deoxy-D-ribose 1-phosphate → 5-Methylthio-5-deoxy-D-ribulose 1-phosphate  (cytosol)

13. amidase (AMID), EC 3.5.1.4
   H2O + 4-Guanidinobutanamide → Ammonium + 4-Guanidinobutanoate  (cytosol)

14. 4 Guanidinobutanoate (GDBTALDH), EC 1.2.1.54
   4-Guanidinobutanal + NAD+ + H2O ⇌ 4-Guanidinobutanoate + NADH + H+  (cytosol)

15. 4-Guanidinobutanoate amidinohydrolase (GUDBUTNAH), EC 3.5.3.7
   4-Guanidinobutanoate + H2O → 4-Aminobutanoate + Urea  (cytosol)

16. 4-aminobutyrate transaminase (ABTA), EC 2.6.1.19
   4-Aminobutanoate + 2-Oxoglutarate → L-Glutamate + Succinic semialdehyde  (cytosol)

17. N-acetylglutamate synthase (ACGS), EC 2.3.1.1
   Acetyl-CoA + L-Glutamate → H+ + N-Acetyl-L-glutamate + CoA  (cytosol)

18. acetylglutamate kinase (ACGK), EC 2.7.2.8
   ATP + N-Acetyl-L-glutamate → ADP + N-Acetyl-L-glutamyl 5-phosphate  (cytosol)

19. N-acetyl-g-glutamyl-phosphate reductase (AGPR), EC 1.2.1.38
   NADP+ + Phosphate + N-Acetyl-L-glutamate 5-semialdehyde ⇌ H+ + NADPH + N-Acetyl-L-glutamyl 5-phosphate  (cytosol)

20. acetylornithine transaminase (ACOTA), EC 2.6.1.11
   N2-Acetyl-L-ornithine + 2-Oxoglutarate ⇌ L-Glutamate + N-Acetyl-L-glutamate 5-semialdehyde  (cytosol)

21. glutamate 5-kinase (GLU5K), EC 2.7.2.11
   ATP + L-Glutamate → ADP + L-Glutamate 5-phosphate  (cytosol)

22. glutamate-5-semialdehyde dehydrogenase (G5SD), EC 1.2.1.41
   H+ + NADPH + L-Glutamate 5-phosphate → NADP+ + Phosphate + L-Glutamate 5-semialdehyde  (cytosol)

23. L-glutamate 5-semialdehyde dehydratase (spontaneous) (G5SADs)
   L-Glutamate 5-semialdehyde → H+ + H2O + 1-Pyrroline-5-carboxylate  (cytosol)

24. pyrroline-5-carboxylate reductase(nadph) (P5CR), EC 1.5.1.2
   2 H+ + NADPH + 1-Pyrroline-5-carboxylate → NADP+ + L-Proline  (cytosol)

25. Proline dehydrogenase (PROD2), EC 1.5.-.-, 1.5.99.8
   FAD [cytosol] + L-Proline [cytosol] → H+ [cytosol] + FADH2 [extracellular space] + 1-Pyrroline-5-carboxylate [cytosol]

26. 1-pyrroline-5-carboxylate dehydrogenase (P5CD), EC 1.2.1.88, 1.5.1.12
   NAD+ + 2 H2O + 1-Pyrroline-5-carboxylate → H+ + NADH + L-Glutamate  (cytosol)

27. pyrroline-5-carboxylate reductase(nadh) (P5CRx), EC 1.5.1.2, 1.5.99.8
   2 H+ + NADH + 1-Pyrroline-5-carboxylate → NAD+ + L-Proline  (cytosol)

28. N4-Acetylaminobutanal_NAD+ oxidoreductase (NABTNO), EC 1.2.1.3
   NAD+ + H2O + N4-Acetylaminobutanal → 2 H+ + NADH + 4-Acetamidobutanoate  (cytosol)

29. ornithine transaminase (ORNTA), EC 2.6.1.13
   2-Oxoglutarate + Ornithine → L-Glutamate + L-Glutamate 5-semialdehyde  (cytosol)

30. Aminobutyraldehyde dehydrogenase (ABUTD), EC 1.2.1.-, 1.2.1.19, 1.2.1.3
   NAD+ + H2O + 4-Aminobutanal → 2 H+ + NADH + 4-Aminobutanoate  (cytosol)

31. adenosylmethionine decarboxylase (ADMDC), EC 4.1.1.50
   H+ + S-Adenosyl-L-methionine → CO2 + S-Adenosylmethioninamine  (cytosol)

32. carbamoyl-phosphate synthase (glutamine-hydrolysing) (CBPS), EC 6.3.5.5
   2 ATP + H2O + Bicarbonate + L-Glutamine → 2 ADP + 2 H+ + Phosphate + L-Glutamate + Carbamoyl phosphate  (cytosol)

33. L-1-pyrroline-3-hydroxy-5-carboxylate dehydrogenase (PHCD), EC 1.2.1.88, 1.5.1, 1.5.1.12
   NAD+ + 2 H2O + L-1-Pyrroline-3-hydroxy-5-carboxylate → H+ + NADH + L-erythro-4-Hydroxyglutamate  (cytosol)

34. L-erythro-4-Hydroxyglutamate_2-oxoglutarate aminotransferase (EHGLAT), EC 2.6.1.23
   2-Oxoglutarate + L-erythro-4-Hydroxyglutamate → L-Glutamate + 4-Hydroxy-2-oxoglutarate  (cytosol)